Isoquinoline alkaloid biosynthesis in Methylobacterium extorquens (strain PA1)
Subsystem of Path2Models BMID000000141395, a genome-scale metabolic model of Methylobacterium extorquens (strain PA1). It holds 3 reactions and 3 genes.
The model assigns no subsystems; reactions are grouped by the KEGG pathway of their KEGG reaction, so a group may be only a fragment of its pathway. Arrows are two-way because the pipeline did not curate directions.

1. 4-(2-Aminoethyl)-1,2-benzenediol:oxygen oxidoreductase(deaminating)(flavin-containing), EC 1.4.3.21, 1.4.3.4, 1.4.3.6, 1.4.9.2
   H2O + dopamine + dioxygen <=> 3,4-dihydroxyphenylacetaldehyde + NH4(+) + hydrogen peroxide  (intracellular)
   Genes: Mext_4367

2. L-Tyrosine:oxygen oxidoreductase (deaminating), EC 1.4.3.2
   H(+) + H2O + dioxygen + L-tyrosine zwitterion <=> H(+) + NH4(+) + 3-(4-hydroxyphenyl)pyruvate + hydrogen peroxide  (intracellular)
   Genes: Mext_1593 or Mext_2070

3. L-tyrosine:2-oxoglutarate aminotransferase, EC 2.6.1.1, 2.6.1.5, 2.6.1.57, 2.6.1.9
   2-oxoglutarate + L-tyrosine zwitterion <=> 3-(4-hydroxyphenyl)pyruvate + L-glutamate  (intracellular)
   Genes: Mext_2070 or Mext_1593